Phosphotransferase system (PTS) - Tetragenococcus halophilus YJ1
KEGG pathway tey02060
Organism: Tetragenococcus halophilus YJ1 (Prokaryotes > Bacteria > Bacilli > Tetragenococcus)
Derived from the reference map by orthology, which does not show that the pathway is active here.
Class: Environmental Information Processing > Membrane transport

Interactions and regulation (reference wiring, genes placed by orthology):
ptsP activates GLW17_11060 [ptsH] by phosphorylation.
GLW17_11060 [ptsH] activates GLW17_06130 [crr], the complex of GLW17_04610 [malX] + GLW17_06130 [crr], GLW17_07590 [scrA], GLW17_04710 [bglF] group (GLW17_04710 [bglF], GLW17_00170 [bglF], GLW17_10635 [bglF], GLW17_04460 [bglF]), the complex of treP + GLW17_06130 [crr], the complex of celB group (celB, GLW17_02325 [celB], GLW17_11645 [celB], GLW17_00200 [celB], GLW17_11840 [celB]) + GLW17_02335 [celA]/GLW17_11315 [celA]/GLW17_02725 [celA] + GLW17_02330 [celC]/GLW17_11320 [celC], GLW17_05325 [cmtB]/GLW17_05335 [mtlA], the complex of GLW17_00070 [manZ]/GLW17_09910 [manZ] + GLW17_00065 [manY]/GLW17_09905 [manY]/GLW17_04120 [manY] + manX/GLW17_00055 [manXa]/GLW17_09895 [manX], GLW17_09030 [srlB], the complex of gatB group (gatB, GLW17_04635 [gatB], GLW17_06335 [gatB], GLW17_04145 [gatB], GLW17_03075 [gatB]) + GLW17_04640 [gatC] group (GLW17_04640 [gatC], GLW17_06330 [gatC], GLW17_05615 [gatC], GLW17_03070 [gatC]) + GLW17_04645 [gatA] group (GLW17_04645 [gatA], GLW17_04800 [gatA], GLW17_06315 [gatA], GLW17_04150 [gatA], GLW17_05625 [gatA], GLW17_03080 [gatA]), the complex of GLW17_04175 [ulaA]/GLW17_11700 [ulaA] + GLW17_04620 [ulaC] + GLW17_04180 [ulaB]/GLW17_11695 [ulaB], the complex of GLW17_04115 [gfrD] + GLW17_00060 [gfrB]/GLW17_04125 [gfrB] + GLW17_04130 [gfrA] and the complex of GLW17_07135 [gatB] + GLW17_07130 [gatC] + GLW17_07140 [gatA] by phosphorylation.
GLW17_06130 [crr] is linked to D-Glucose 6-phosphate (relation type not given).
The complex of GLW17_00070 [manZ]/GLW17_09910 [manZ] + GLW17_00065 [manY]/GLW17_09905 [manY]/GLW17_04120 [manY] + manX/GLW17_00055 [manXa]/GLW17_09895 [manX] is linked to D-Mannose 6-phosphate (relation type not given).
The complex of GLW17_04610 [malX] + GLW17_06130 [crr] is linked to Maltose 6'-phosphate/D-Glucose 6-phosphate (relation type not given).
The complex of GLW17_04115 [gfrD] + GLW17_00060 [gfrB]/GLW17_04125 [gfrB] + GLW17_04130 [gfrA] is linked to Fructoselysine 6-phosphate/Glucoselysine-6-phosphate (relation type not given).
GLW17_04710 [bglF] group is linked to Arbutin 6-phosphate/Salicin 6-phosphate (relation type not given).
GLW17_07590 [scrA] is linked to Sucrose 6-phosphate (relation type not given).
GLW17_06130 [crr] is linked to Arbutin 6-phosphate/Salicin 6-phosphate/6-Phospho-beta-D-glucosyl-(1,4)-D-glucose (relation type not given).
GLW17_06130 [crr] is linked to N-Acetylmuramic acid 6-phosphate (relation type not given).
The complex of treP + GLW17_06130 [crr] is linked to alpha,alpha'-Trehalose 6-phosphate (relation type not given).
The complex of gatB group + GLW17_04640 [gatC] group + GLW17_04645 [gatA] group is linked to Galactitol 1-phosphate (relation type not given).
GLW17_09030 [srlB] is linked to Sorbitol 6-phosphate (relation type not given).
GLW17_05325 [cmtB]/GLW17_05335 [mtlA] is linked to D-Mannitol 1-phosphate (relation type not given).
The complex of GLW17_07135 [gatB] + GLW17_07130 [gatC] + GLW17_07140 [gatA] is linked to D-Galactose 6-phosphate (relation type not given).
The complex of GLW17_04175 [ulaA]/GLW17_11700 [ulaA] + GLW17_04620 [ulaC] + GLW17_04180 [ulaB]/GLW17_11695 [ulaB] is linked to L-Ascorbate 6-phosphate (relation type not given).
The complex of celB group + GLW17_02335 [celA]/GLW17_11315 [celA]/GLW17_02725 [celA] + GLW17_02330 [celC]/GLW17_11320 [celC] is linked to N,N'-Diacetylchitobiose 6'-phosphate/6-Phospho-beta-D-glucosyl-(1,4)-D-glucose (relation type not given).
GLW17_11060 [ptsH] activates GLW17_11760 [fruA] group (GLW17_11760 [fruA], GLW17_09305 [fruA], GLW17_01295 [fruA], GLW17_09295 [fruAb], GLW17_11755 [fruAb], GLW17_09300 [fruB]) by phosphorylation.
D-Glucose is linked to GLW17_06130 [crr] (relation type not given).
D-Mannose is linked to the complex of GLW17_00070 [manZ]/GLW17_09910 [manZ] + GLW17_00065 [manY]/GLW17_09905 [manY]/GLW17_04120 [manY] + manX/GLW17_00055 [manXa]/GLW17_09895 [manX] (relation type not given).
pfkB is linked to beta-D-Fructose 1,6-bisphosphate (relation type not given).
Maltose/D-Glucose is linked to the complex of GLW17_04610 [malX] + GLW17_06130 [crr] (relation type not given).
Fructoselysine/Glucoselysine is linked to the complex of GLW17_04115 [gfrD] + GLW17_00060 [gfrB]/GLW17_04125 [gfrB] + GLW17_04130 [gfrA] (relation type not given).
Sucrose is linked to GLW17_07590 [scrA] (relation type not given).
Arbutin/Salicin is linked to GLW17_04710 [bglF] group (relation type not given).
Arbutin/Salicin/Cellobiose is linked to GLW17_06130 [crr] (relation type not given).
Nitrogen is linked to GLW17_09290 [ptsN] (relation type not given).
alpha,alpha-Trehalose is linked to the complex of treP + GLW17_06130 [crr] (relation type not given).
N-Acetylmuramate is linked to GLW17_06130 [crr] (relation type not given).
D-Sorbitol is linked to GLW17_09030 [srlB] (relation type not given).
Galactitol is linked to the complex of gatB group + GLW17_04640 [gatC] group + GLW17_04645 [gatA] group (relation type not given).
Mannitol is linked to GLW17_05325 [cmtB]/GLW17_05335 [mtlA] (relation type not given).
Ascorbate is linked to the complex of GLW17_04175 [ulaA]/GLW17_11700 [ulaA] + GLW17_04620 [ulaC] + GLW17_04180 [ulaB]/GLW17_11695 [ulaB] (relation type not given).
D-Galactose is linked to the complex of GLW17_07135 [gatB] + GLW17_07130 [gatC] + GLW17_07140 [gatA] (relation type not given).
Cellobiose/Chitobiose is linked to the complex of celB group + GLW17_02335 [celA]/GLW17_11315 [celA]/GLW17_02725 [celA] + GLW17_02330 [celC]/GLW17_11320 [celC] (relation type not given).

Genes:
ptsP (GLW17_11065): phosphoenolpyruvate--protein phosphotransferase [K08483; EC 2.7.3.9]
GLW17_11060: phosphocarrier protein HPr [K02784]
GLW17_06130: PTS glucose transporter subunit IIA [K02777; EC 2.7.1.-]
GLW17_04610: PTS mannose transporter subunit IIAB [K02791; EC 2.7.1.199, 2.7.1.208]
GLW17_07590: permease [K02810; EC 2.7.1.211]
GLW17_04710: PTS beta-glucoside transporter subunit EIIBCA [K02757; EC 2.7.1.-]
GLW17_00170: PTS beta-glucoside transporter subunit EIIBCA [K02757; EC 2.7.1.-]
GLW17_10635: PTS beta-glucoside transporter subunit EIIBCA [K02757; EC 2.7.1.-]
GLW17_04460: PTS beta-glucoside transporter subunit EIIBCA [K02757; EC 2.7.1.-]
treP (GLW17_06615): PTS system trehalose-specific EIIBC component [K02819; EC 2.7.1.201]
GLW17_05325: PTS mannitol transporter subunit IIA [K02798; EC 2.7.1.197]
GLW17_05335: PTS mannitol transporter subunit IICBA [K02800; EC 2.7.1.197]
GLW17_02330: PTS lactose/cellobiose transporter subunit IIA [K02759; EC 2.7.1.196, 2.7.1.205]
GLW17_11320: PTS cellobiose transporter subunit IIA [K02759; EC 2.7.1.196, 2.7.1.205]
GLW17_02335: PTS sugar transporter subunit IIB [K02760; EC 2.7.1.196, 2.7.1.205]
GLW17_11315: PTS cellobiose transporter subunit IIB [K02760; EC 2.7.1.196, 2.7.1.205]
GLW17_02725: PTS sugar transporter subunit IIB [K02760; EC 2.7.1.196, 2.7.1.205]
GLW17_02325: PTS lactose transporter subunit IIC [K02761]
celB (GLW17_09765): PTS cellobiose transporter subunit IIC [K02761]
celB (GLW17_11330): PTS cellobiose transporter subunit IIC [K02761]
celB (GLW17_11540): PTS cellobiose transporter subunit IIC [K02761]
GLW17_11645: PTS sugar transporter subunit IIC [K02761]
GLW17_00200: PTS sugar transporter subunit IIC [K02761]
GLW17_11840: PTS sugar transporter subunit IIC [K02761]
GLW17_00055: PTS mannose transporter subunit IIA [K02793; EC 2.7.1.191]
manX (GLW17_09900): PTS mannose transporter subunit IIAB [K02794; EC 2.7.1.191]
GLW17_09895: PTS fructose transporter subunit IIB [K02794; EC 2.7.1.191]
GLW17_00065: PTS mannose transporter subunit IIC [K02795]
GLW17_09905: mannose/fructose/sorbose family PTS transporter subunit IIC [K02795]
GLW17_04120: PTS mannose transporter subunit IICD [K02795]
GLW17_00070: PTS mannose transporter subunit IID [K02796]
GLW17_09910: PTS mannose family transporter subunit IID [K02796]
GLW17_04130: PTS fructose transporter subunit IIA [K19506; EC 2.7.1.-]
GLW17_00060: PTS mannose/fructose/sorbose transporter subunit IIB [K19507; EC 2.7.1.-]
GLW17_04125: PTS mannose/fructose/sorbose transporter subunit IIB [K19507; EC 2.7.1.-]
GLW17_04115: PTS mannose transporter subunit IID [K19509]
GLW17_09030: PTS sugar transporter subunit IIA [K02781; EC 2.7.1.198]
GLW17_04645: PTS sugar transporter subunit IIA [K02773; EC 2.7.1.200]
GLW17_04800: PTS sugar transporter subunit IIA [K02773; EC 2.7.1.200]
GLW17_06315: PTS sugar transporter subunit IIA [K02773; EC 2.7.1.200]
GLW17_04150: PTS sugar transporter subunit IIA [K02773; EC 2.7.1.200]
GLW17_05625: hypothetical protein [K02773; EC 2.7.1.200]
GLW17_03080: PTS sugar transporter subunit IIA [K02773; EC 2.7.1.200]
GLW17_04635: PTS galactitol transporter subunit IIB [K02774; EC 2.7.1.200]
GLW17_06335: PTS galactitol transporter subunit IIB [K02774; EC 2.7.1.200]
GLW17_04145: PTS galactitol transporter subunit IIB [K02774; EC 2.7.1.200]
gatB (GLW17_05620): PTS galactitol transporter subunit IIB [K02774; EC 2.7.1.200]
GLW17_03075: PTS galactitol transporter subunit IIB [K02774; EC 2.7.1.200]
GLW17_04640: PTS galactitol transporter subunit IIC [K02775]
GLW17_06330: PTS galactitol transporter subunit IIC [K02775]
GLW17_05615: PTS galactitol transporter subunit IIC [K02775]
GLW17_03070: PTS galactitol transporter subunit IIC [K02775]
GLW17_07140: PTS sugar transporter subunit IIA [K20112; EC 2.7.1.204]
GLW17_07135: PTS fructose transporter subunit IIB [K20113; EC 2.7.1.204]
GLW17_07130: PTS glucitol transporter subunit IIA [K20114]
GLW17_04620: PRD domain-containing protein [K02821; EC 2.7.1.194]
GLW17_04180: PTS ascorbate transporter subunit IIB [K02822; EC 2.7.1.194]
GLW17_11695: PTS lactose transporter subunit IIB [K02822; EC 2.7.1.194]
GLW17_04175: PTS sugar transporter subunit IIC [K03475]
GLW17_11700: PTS ascorbate transporter subunit IIC [K03475]
GLW17_11760: PTS fructose transporter subunit IIA [K02770; EC 2.7.1.202]
GLW17_09305: PTS fructose transporter subunit IIC [K02770; EC 2.7.1.202]
GLW17_01295: PTS fructose transporter subunit IIC [K02770; EC 2.7.1.202]
GLW17_09295: PTS fructose transporter subunit IIB [K02769; EC 2.7.1.202]
GLW17_11755: PTS fructose transporter subunit IIBC [K02769; EC 2.7.1.202]
GLW17_09300: PTS fructose transporter subunit IIA [K02768; EC 2.7.1.202]
pfkB (GLW17_01290): 1-phosphofructokinase [K00882; EC 2.7.1.56]
GLW17_09290: hypothetical protein [K02806; EC 2.7.1.-]
